Streptomycin biosynthesis in Leptospira borgpetersenii serovar Hardjo-bovis (strain L550)
Subsystem of Path2Models BMID000000140936, a genome-scale metabolic model of Leptospira borgpetersenii serovar Hardjo-bovis (strain L550). It holds 6 reactions and 9 genes.
The model assigns no subsystems; reactions are grouped by the KEGG pathway of their KEGG reaction, so a group may be only a fragment of its pathway. Arrows are two-way because the pipeline did not curate directions.

reaction | equation | compartment | EC | gene rule | PMID
ATP:D-glucose 6-phosphotransferase | H(+) + beta-D-glucose 6-phosphate(2-) + ADP <-> ATP + D-glucopyranose | intracellular | 2.7.1.1, 2.7.1.2 | LBL_2167 | -
1D-myo-Inositol 3-phosphate phosphohydrolase | H2O + 1D-myo-inositol 3-phosphate(2-) <-> myo-inositol + phosphate | intracellular | 3.1.3.25 | LBL_0079 or LBL_1533 or LBL_2918 | -
dTDP-6-deoxy-L-talose:NADP+ 4-oxidoreductase | H(+) + dTDP-4-dehydro-6-deoxy-L-mannose(2-) + NADPH <-> NADP(+) + dTDP-6-deoxy-beta-L-mannose | intracellular | 1.1.1.133, 1.1.1.134 | LBL_1217 or LBL_1236 | -
dTDP-4-dehydro-6-deoxy-D-glucose 3,5-epimerase | dTDP-4-dehydro-6-deoxy-L-mannose(2-) <-> dTDP-4-dehydro-6-deoxy-alpha-D-glucose | intracellular | 5.1.3.13 | LBL_1235 | -
dTDPglucose 4,6-hydro-lyase | H2O + dTDP-4-dehydro-6-deoxy-alpha-D-glucose <-> dTDP-alpha-D-glucose | intracellular | 4.2.1.46 | LBL_1237 | -
dTTP:alpha-D-glucose-1-phosphate thymidylyltransferase | H(+) + diphosphate(3-) + dTDP-alpha-D-glucose <-> H(+) + dTTP(3-) + alpha-D-glucose 1-phosphate(2-) | intracellular | 2.7.7.24, 2.7.7.33 | LBL_1238 | -